Reactions with no subsystem in an organism or community that the file does not name (part 5 of 7)
Subsystem of Model Exported from COBRA Toolbox (pwendering/COMMIT), a genome-scale metabolic model of an organism or community that the file does not name. It holds 1614 reactions and 706 genes.

- H2O + Hypoxanthine + O2 ⇌ Xanthine + Hydrogen peroxide in the cytosol. MNXR105229_c, encoded by Soil782|Soil782.peg.843.
- Xanthine + H2O + O2 → Hydrogen peroxide + Urate in the cytosol. MNXR105228_c, encoded by Soil782|Soil782.peg.843.
- H2O + O2 + Urate → 5 Hydroxyisourate + Hydrogen peroxide in the cytosol. MNXR105144_c, encoded by Soil782|Soil782.peg.870.
- 5 Hydroxyisourate + H2O → H+ + CO2 + Allantoin in the cytosol. MNXR134600_c, no gene assigned.
- 5 Hydroxyisourate + H2O → H+ + 5 Hydroxy 2 oxo 4 ureido 2 5 dihydro 1H imidazole 5 carboxylate in the cytosol. MNXR100652_c, encoded by Soil782|Soil782.peg.871.
- H+ + 5 Hydroxy 2 oxo 4 ureido 2 5 dihydro 1H imidazole 5 carboxylate → CO2 + (S)-(+)-allantoin in the cytosol. MNXR110386_c, encoded by Soil782|Soil782.peg.872.
- H2O + (S)-(+)-allantoin → H+ + Allantoate in the cytosol. MNXR107498_c, encoded by Soil782|Soil782.peg.740.
- 2 H+ + H2O + Allantoate → CO2 + 2 Ammonium + (S)-ureidoglycine in the cytosol. MNXR107497_c, encoded by Soil782|Soil782.peg.2260.
- H2O + (S)-ureidoglycine → 2 Ammonium + (-)-Ureidoglycolate in the cytosol. MNXR109676_c, encoded by Soil782|Soil782.peg.856.
- (-)-Ureidoglycolate → Urea + Glyoxylate in the cytosol. MNXR106681_c, encoded by Soil782|Soil782.peg.1382.
- Xanthine + 5-Phospho-alpha-D-ribose 1-diphosphate → Diphosphate + XMP in the cytosol. MNXR105243_c, encoded by Soil782|Soil782.peg.1111.
- H2O + XMP → Xanthosine + Phosphate in the cytosol. MNXR102029_c, encoded by Soil782|Soil782.peg.1434.
- Xanthosine + Phosphate → Xanthine + Alpha-D-Ribose 1-phosphate in the cytosol. MNXR103349_c, encoded by Soil782|Soil782.peg.2320.
- Uridine + Phosphate ⇌ Uracil + Alpha-D-Ribose 1-phosphate in the cytosol. MNXR103377_c, encoded by Soil782|Soil782.peg.2474.
- Uracil + 5-Phospho-alpha-D-ribose 1-diphosphate → Diphosphate + UMP in the cytosol. MNXR105142_c, encoded by Soil782|Soil782.peg.1423 or Soil782|Soil782.peg.2715.
- Deoxyuridine + Phosphate ⇌ Uracil + 2-deoxy-alpha-D-ribose 1-phosphate in the cytosol. MNXR97818_c, encoded by Soil782|Soil782.peg.2474.
- Thymidine + Phosphate ⇌ Thymine + 2-deoxy-alpha-D-ribose 1-phosphate in the cytosol. MNXR104887_c, encoded by Soil782|Soil782.peg.2474.
- Deoxyadenosine + Phosphate ⇌ Adenine + 2-deoxy-alpha-D-ribose 1-phosphate in the cytosol. MNXR103344_c, encoded by Soil782|Soil782.peg.2320.
- 2-deoxy-alpha-D-ribose 1-phosphate ⇌ 2-Deoxy-D-ribose 5-phosphate in the cytosol. MNXR103116_c, encoded by Soil782|Soil782.peg.331.
- 2-Deoxy-D-ribose 5-phosphate → Glyceraldehyde 3-phosphate + Acetaldehyde in the cytosol. MNXR97787_c, encoded by Soil782|Soil782.peg.2340.
- β-D-fructose 1,6-bisphosphate ⇌ Glyceraldehyde 3-phosphate + Dihydroxyacetone phosphate in the cytosol. MNXR138345_c, encoded by Soil782|Soil782.peg.1228.
- H2O + NADP+ + Glyceraldehyde 3-phosphate → 2 H+ + 3-Phospho-D-glycerate + NADPH in the cytosol. MNXR106811_c, encoded by Soil782|Soil782.peg.824 or Soil782|Soil782.peg.2339 or Soil782|Soil782.peg.1806 or Soil782|Soil782.peg.2412 or Soil782|Soil782.peg.193.
- 2 Sedoheptulose 7-phosphate + Glyceraldehyde 3-phosphate ⇌ D-Erythrose 4-phosphate + 2 β-D-fructofuranose 6-phosphate in the cytosol. MNXR104715_c, encoded by Soil782|Soil782.peg.1738 or Soil782|Soil782.peg.1737.
- ATP + β-D-fructofuranose 6-phosphate ⇌ H+ + ADP + β-D-fructose 1,6-bisphosphate in the cytosol. MNXR138698_c, encoded by Soil782|Soil782.peg.256.
- H2O + 2 β-D-fructose 1,6-bisphosphate → 2 β-D-fructofuranose 6-phosphate + Phosphate in the cytosol. MNXR138109_c, encoded by Soil782|Soil782.peg.2434.
- β-D-fructofuranose + ATP ⇌ H+ + ADP + β-D-fructofuranose 6-phosphate in the cytosol. MNXR95167_c, encoded by Soil782|Soil782.peg.1082.
- 2 β-D-fructofuranose 6-phosphate + Phosphate → H2O + D-Erythrose 4-phosphate + Acetyl phosphate in the cytosol. MNXR115892_c, encoded by Soil782|Soil782.peg.1072.
- Diphosphate + 2 β-D-fructofuranose 6-phosphate ⇌ H+ + Phosphate + 2 β-D-fructose 1,6-bisphosphate in the cytosol. MNXR139083_c, encoded by Soil782|Soil782.peg.256 or Soil782|Soil782.peg.2617.
- 2 D-Glucose 6-phosphate ⇌ 2 β-D-fructofuranose 6-phosphate in the cytosol. MNXR102535_c, encoded by Soil782|Soil782.peg.1738 or Soil782|Soil782.peg.1737.
- ATP + 2 D-Fructose ⇌ ADP + 2 β-D-fructofuranose 6-phosphate in the cytosol. MNXR138998_c, encoded by Soil782|Soil782.peg.1082.
- alpha-D-glucose 6-phosphate ⇌ 2 β-D-fructofuranose 6-phosphate in the cytosol. MNXR102536_c, encoded by Soil782|Soil782.peg.1738 or Soil782|Soil782.peg.1737.
- Beta D glucose 6 phosphate C6H11O9P ⇌ 2 β-D-fructofuranose 6-phosphate in the cytosol. MNXR99910_c, encoded by Soil782|Soil782.peg.1738 or Soil782|Soil782.peg.1737.
- H2O + Glyceraldehyde 3-phosphate + NAD+ → 2 H+ + NADH + 3-Phospho-D-glycerate in the cytosol. MNXR114174_c, encoded by Soil782|Soil782.peg.824 or Soil782|Soil782.peg.2339 or Soil782|Soil782.peg.1806 or Soil782|Soil782.peg.2412 or Soil782|Soil782.peg.193.
- Dihydroxyacetone phosphate → Methylglyoxal + Phosphate in the cytosol. MNXR101551_c, encoded by Soil782|Soil782.peg.477 (can also be spontaneous).
- H+ + Methylglyoxal + NADPH → Acetol + NADP+ in the cytosol. MNXR95788_c, encoded by Soil782|Soil782.peg.1443 or Soil782|Soil782.peg.2730 or Soil782|Soil782.peg.343.
- H+ + NADH + Acetol → NAD+ + (R)-Propane-1,2-diol in the cytosol. MNXR95790_c, encoded by Soil782|Soil782.peg.3120.
- (R)-Propane-1,2-diol → H2O + Propanal in the cytosol. MNXR94682_c, no gene assigned.
- H2O + NAD+ + Propanal → 2 H+ + NADH + Propionate (n-C3:0) in the cytosol. MNXR95751_c, encoded by Soil782|Soil782.peg.2339.
- propan-1-ol + NAD+ ⇌ H+ + NADH + Propanal in the cytosol. MNXR95727_c, encoded by Soil782|Soil782.peg.773.
- (S)-Propane-1,2-diol + NAD+ ⇌ H+ + NADH + Acetol in the cytosol. MNXR122408_c, encoded by Soil782|Soil782.peg.3120.
- H+ + NADH + Methylglyoxal → NAD+ + D-Lactaldehyde in the cytosol. MNXR101008_c, encoded by Soil782|Soil782.peg.3120.
- Reduced glutathione + NAD+ + D-Lactaldehyde ⇌ H+ + NADH + (R)-S-Lactoylglutathione in the cytosol. MNXR101009_c, no gene assigned.
- (R)-S-Lactoylglutathione + H2O → H+ + D-Lactate + Reduced glutathione in the cytosol. MNXR100353_c, encoded by Soil782|Soil782.peg.1650 or Soil782|Soil782.peg.680.
- 2 Reduced glutathione + Glutaredoxin (oxidized) → Oxidized glutathione + Glutaredoxin (reduced) in the cytosol. MNXR100431_c, no gene assigned.
- Oxidized glutathione + 2 Mycothiol (reduced) ⇌ 2 Reduced glutathione + Mycothiol (oxidized - dimer) in the cytosol. MNXR101793_c, encoded by Soil782|Soil782.peg.1519.
- NADP+ + 2 Mycothiol (reduced) ⇌ H+ + NADPH + Mycothiol (oxidized - dimer) in the cytosol. MNXR101792_c, encoded by Soil782|Soil782.peg.1519.
- Hydrogen peroxide + 2 Reduced glutathione → Oxidized glutathione + 2 H2O in the cytosol. MNXR100446_c, encoded by Soil782|Soil782.peg.1331.
- H+ + Oxidized glutathione + NADPH → NADP+ + 2 Reduced glutathione in the cytosol. MNXR100098_c, encoded by Soil782|Soil782.peg.491.
- Adenosine 5'-phosphosulfate + 2 Reduced glutathione → 2 H+ + 3 Sulfite + AMP + Oxidized glutathione in the cytosol. MNXR100441_c, encoded by Soil782|Soil782.peg.177.
- 2 Reduced glutathione + NAD+ ⇌ H+ + NADH + Oxidized glutathione in the cytosol. MNXR100097_c, encoded by Soil782|Soil782.peg.2319 or Soil782|Soil782.peg.491 or Soil782|Soil782.peg.1571.
- ADP + Glutaredoxin (reduced) → H2O + DADP + Glutaredoxin (oxidized) in the cytosol. MNXR104061_c, encoded by Soil782|Soil782.peg.1627 and Soil782|Soil782.peg.1628.
- H+ + DADP + Phosphoenolpyruvate → Pyruvate + DATP in the cytosol. MNXR97145_c, encoded by Soil782|Soil782.peg.1701.
- H2O + DATP → H+ + Diphosphate + DAMP in the cytosol. MNXR97173_c, encoded by Soil782|Soil782.peg.2471.
- H2O + DAMP → Deoxyadenosine + Phosphate in the cytosol. MNXR102036_c, encoded by Soil782|Soil782.peg.2633.
- H+ + H2O + Deoxyadenosine → Ammonium + Deoxyinosine in the cytosol. MNXR97076_c, encoded by Soil782|Soil782.peg.836.
- ATP + DAMP → DADP + ADP in the cytosol. MNXR96117_c, encoded by Soil782|Soil782.peg.304.
- GDP + Glutaredoxin (reduced) → H2O + DGDP + Glutaredoxin (oxidized) in the cytosol. MNXR104063_c, encoded by Soil782|Soil782.peg.1627 and Soil782|Soil782.peg.1628.
- H+ + DGDP + Phosphoenolpyruvate → Pyruvate + DGTP in the cytosol. MNXR95613_c, encoded by Soil782|Soil782.peg.1701.
- UDP + Glutaredoxin (reduced) → H2O + DUDP + Glutaredoxin (oxidized) in the cytosol. MNXR104067_c, encoded by Soil782|Soil782.peg.1627 and Soil782|Soil782.peg.1628.
- ATP + DUDP → DUTP + ADP in the cytosol. MNXR101938_c, encoded by Soil782|Soil782.peg.2674.
- H+ + NADPH + D-Lactaldehyde → NADP+ + (R)-Propane-1,2-diol in the cytosol. MNXR103108_c, encoded by Soil782|Soil782.peg.1893.
- H2O + Methylglyoxal → H+ + D-Lactate in the cytosol. MNXR100354_c, encoded by Soil782|Soil782.peg.567 or Soil782|Soil782.peg.1272 or Soil782|Soil782.peg.627 or Soil782|Soil782.peg.866.
- H+ + Methylglyoxal + NADPH → L-Lactaldehyde + NADP+ in the cytosol. MNXR101010_c, encoded by Soil782|Soil782.peg.2730.
- H+ + NADH + L-Lactaldehyde ⇌ (S)-Propane-1,2-diol + NAD+ in the cytosol. MNXR95714_c, encoded by Soil782|Soil782.peg.580.
- H+ + L-Lactaldehyde + NADPH → (S)-Propane-1,2-diol + NADP+ in the cytosol. MNXR116013_c, encoded by Soil782|Soil782.peg.1893.
- L-Lactaldehyde + NAD+ ⇌ H+ + NADH + Methylglyoxal in the cytosol. MNXR95715_c, encoded by Soil782|Soil782.peg.3120.
- H2O + Methylglyoxal + NAD+ → 2 H+ + NADH + Pyruvate in the cytosol. MNXR106430_c, encoded by Soil782|Soil782.peg.1806.
- Iminoaspartate + Dihydroxyacetone phosphate → 2 H2O + Quinolinate + Phosphate in the cytosol. MNXR103400_c, encoded by Soil782|Soil782.peg.1971.
- 2 H+ + Quinolinate + 5-Phospho-alpha-D-ribose 1-diphosphate → Diphosphate + CO2 + Nicotinate D-ribonucleotide in the cytosol. MNXR101980_c, encoded by Soil782|Soil782.peg.1973.
- NADP+ + Glycerol 3-phosphate ⇌ H+ + NADPH + Dihydroxyacetone phosphate in the cytosol. MNXR99877_c, encoded by Soil782|Soil782.peg.2031.
- H2O + Dihydroxyacetone phosphate → Dihydroxyacetone + Phosphate in the cytosol. MNXR95764_c, encoded by Soil782|Soil782.peg.2293 or Soil782|Soil782.peg.2297.
- H+ + NADH + Dihydroxyacetone phosphate → Glycerol 3-phosphate + NAD+ in the cytosol. MNXR99876_c, encoded by Soil782|Soil782.peg.2031.
- Ubiquinone-8 + Glycerol 3-phosphate → Ubiquinol-8 + Dihydroxyacetone phosphate in the cytosol. MNXR99880_c, encoded by Soil782|Soil782.peg.633.
- Menaquinone 8 + Glycerol 3-phosphate → Menaquinol 8 + Dihydroxyacetone phosphate in the cytosol. MNXR99881_c, encoded by Soil782|Soil782.peg.633.
- CDP-1,2-dihexadecanoylglycerol + Glycerol 3-phosphate → H+ + CMP + Phosphatidylglycerophosphate (dihexadecanoyl, n-C16:0) in the cytosol. MNXR102592_c, encoded by Soil782|Soil782.peg.2161 or Soil782|Soil782.peg.2234.
- CDP-1,2-dioctadecanoylglycerol + Glycerol 3-phosphate → H+ + CMP + Phosphatidylglycerophosphate (dioctadecanoyl, n-C18:0) in the cytosol. MNXR102595_c, no gene assigned.
- H2O + 1-dodecanoyl-sn-glycerol 3-phosphate ⇌ H+ + ddca + Glycerol 3-phosphate in the cytosol. MNXR135842_c, encoded by Soil782|Soil782.peg.2760.
- 3 Acetoacetyl-ACP + ATP + ddca → Diphosphate + AMP + 2 Dodecanoyl ACP in the cytosol. MNXR117984_c, encoded by Soil782|Soil782.peg.1520.
- H2O + 2-hexadec-9-enoyl-sn-glycerol 3-phosphate ⇌ 2 H+ + Glycerol 3-phosphate + hexadecenoate in the cytosol. MNXR135864_c, encoded by Soil782|Soil782.peg.2760.
- Glycerol 3-phosphate + ETR-Quinones → Dihydroxyacetone phosphate + ETR-Quinols in the cytosol. MNXR119581_c, encoded by Soil782|Soil782.peg.366.
- Menaquinone + Glycerol 3-phosphate → 2 a menaquinol + Dihydroxyacetone phosphate in the cytosol. MNXR119578_c, encoded by Soil782|Soil782.peg.633.
- O2 + 4 a menaquinol → 2 Menaquinone + 2 H2O in the cytosol. MNXR117388_c, encoded by Soil782|Soil782.peg.2766.
- H+ + NADH + Menaquinone → 2 a menaquinol + NAD+ in the cytosol. MNXR123387_c, encoded by Soil782|Soil782.peg.943.
- O2 + Glycerol 3-phosphate → Hydrogen peroxide + Dihydroxyacetone phosphate in the cytosol. MNXR99890_c, encoded by Soil782|Soil782.peg.366.
- H+ + NADH + Acetaldehyde → Ethanol + NAD+ in the cytosol. MNXR95725_c, encoded by Soil782|Soil782.peg.2612.
- Hydrogen peroxide + Ethanol → 2 H2O + Acetaldehyde in the cytosol. MNXR96457_c, encoded by Soil782|Soil782.peg.203.
- H2O + Acetaldehyde + NAD+ → 2 H+ + NADH + Acetate in the cytosol. MNXR95749_c, encoded by Soil782|Soil782.peg.1269 or Soil782|Soil782.peg.2339 or Soil782|Soil782.peg.580 or (Soil782|Soil782.peg.2339 and Soil782|Soil782.peg.580).
- H2O + NADP+ + Acetaldehyde → 2 H+ + Acetate + NADPH in the cytosol. MNXR95750_c, encoded by Soil782|Soil782.peg.824 or Soil782|Soil782.peg.2339 or Soil782|Soil782.peg.580.
- H+ + NADPH + Acetaldehyde → Ethanol + NADP+ in the cytosol. MNXR95726_c, encoded by Soil782|Soil782.peg.2730 or Soil782|Soil782.peg.1443.
- Alpha-D-Ribose 1-phosphate ⇌ 3 ribose 5 phosphate in the cytosol. MNXR106810_c, encoded by Soil782|Soil782.peg.1093 or Soil782|Soil782.peg.2321 or Soil782|Soil782.peg.1428 or Soil782|Soil782.peg.331.
- D-Ribose + ATP ⇌ H+ + ADP + ribose 5 phosphate in the cytosol. MNXR106804_c, encoded by Soil782|Soil782.peg.603.
- ATP + ribose 5 phosphate ⇌ H+ + AMP + 5-Phospho-alpha-D-ribose 1-diphosphate in the cytosol. MNXR106802_c, encoded by Soil782|Soil782.peg.2379.
- Alpha-D-Ribose 5-phosphate + ATP ⇌ H+ + AMP + 5-Phospho-alpha-D-ribose 1-diphosphate in the cytosol. MNXR103215_c, encoded by Soil782|Soil782.peg.2379.
- Diphosphate + N-(5-Phospho-D-ribosyl)anthranilate ⇌ 2 3 Hydroxyanthranilate + 5-Phospho-alpha-D-ribose 1-diphosphate in the cytosol. MNXR95842_c, encoded by Soil782|Soil782.peg.1034 or Soil782|Soil782.peg.2773.
- H+ + NADH + 2 3 Hydroxyanthranilate + O2 ⇌ CO2 + 2 Ammonium + Catechol + NAD+ in the cytosol. MNXR106707_c, encoded by Soil782|Soil782.peg.3132.
- Cytidine + Phosphate ⇌ Alpha-D-Ribose 1-phosphate + Cytosine in the cytosol. MNXR103376_c, encoded by Soil782|Soil782.peg.2474.
- H+ + H2O + Cytosine → Ammonium + Uracil in the cytosol. MNXR96927_c, encoded by Soil782|Soil782.peg.1422 or Soil782|Soil782.peg.620.
- IMP + H2O + NAD+ ⇌ H+ + NADH + XMP in the cytosol. MNXR100830_c, encoded by Soil782|Soil782.peg.361 or Soil782|Soil782.peg.1883.
- H2O + XMP + ATP + L-Glutamine → 2 H+ + Diphosphate + GMP + AMP + L-Glutamate in the cytosol. MNXR100384_c, encoded by Soil782|Soil782.peg.372.
- Ammonium + XMP + ATP → 2 H+ + Diphosphate + GMP + AMP in the cytosol. MNXR100383_c, encoded by Soil782|Soil782.peg.372.
- 2 Nitric oxide + 2 O2 + NADPH → H+ + 2 Nitrate + NADP+ in the cytosol. MNXR101997_c, encoded by Soil782|Soil782.peg.1238.
- 2 Nitric oxide + 2 O2 + NAD(P)H → H+ + 2 Nitrate + NAD(P)+ in the cytosol. MNXR116243_c, encoded by Soil782|Soil782.peg.1238.
- 4 H+ + O2 + 8 Cytochrome c2 plus → 2 H2O + 4 an oxidized c-type cytochrome in the cytosol. MNXR140037_c, encoded by Soil782|Soil782.peg.2766 or Soil782|Soil782.peg.2765 or Soil782|Soil782.peg.2772.
- H+ + GDP + Phosphoenolpyruvate → Pyruvate + GTP in the cytosol. MNXR100460_c, encoded by Soil782|Soil782.peg.1701.
- ATP + NDP → ADP + 2 a nucleoside triphosphate in the cytosol. MNXR106478_c, encoded by Soil782|Soil782.peg.2674.
- H2O + L-Cysteine → 2 Ammonium + Pyruvate + hydrogen sulfide in the cytosol. MNXR96994_c, encoded by Soil782|Soil782.peg.220 or Soil782|Soil782.peg.1618.
- L-Cysteine + O-Succinyl-L-homoserine → Succinate + D-cystathionine in the cytosol. MNXR107552_c_r, encoded by Soil782|Soil782.peg.220.
- 2 H+ + NAD(P)H + (S)-1-pyrroline-5-carboxylate → L-Proline + NAD(P)+ in the cytosol. MNXR140138_c, encoded by Soil782|Soil782.peg.86.
- L-Proline + FAD ⇌ 1-Pyrroline-5-carboxylate + FADH2 in the cytosol. MNXR103187_c, encoded by Soil782|Soil782.peg.2735.
- 2 H+ + 1-Pyrroline-5-carboxylate + NADPH → L-Proline + NADP+ in the cytosol. MNXR102302_c, encoded by Soil782|Soil782.peg.86.
- L-Proline + NAD+ ⇌ 2 H+ + NADH + 1-Pyrroline-5-carboxylate in the cytosol. MNXR102303_c, encoded by Soil782|Soil782.peg.86.
- L-Proline + ETR-Quinones → H+ + (S)-1-pyrroline-5-carboxylate + ETR-Quinols in the cytosol. MNXR140502_c, encoded by Soil782|Soil782.peg.2735.
- 2 H2O + NAD+ + (S)-1-pyrroline-5-carboxylate → H+ + NADH + 2 L-Glutamate in the cytosol. MNXR138985_c, encoded by Soil782|Soil782.peg.824 or Soil782|Soil782.peg.2339 or Soil782|Soil782.peg.1806 or Soil782|Soil782.peg.2412 or Soil782|Soil782.peg.2735.
- 2 H+ + anthraniloyl-CoA + O2 + 2 NAD(P)H → 2-amino-5-oxocyclohex-1-enecarboxyl-CoA + H2O + 2 NAD(P)+ in the cytosol. MNXR115703_c, encoded by Soil782|Soil782.peg.1386.
- 2 H+ + 2 NADH + anthraniloyl-CoA + O2 ⇌ 2-amino-5-oxocyclohex-1-enecarboxyl-CoA + H2O + 2 NAD+ in the cytosol. MNXR108578_c, encoded by Soil782|Soil782.peg.1386.
- 2 H+ + anthraniloyl-CoA + O2 + 2 NADPH ⇌ 2-amino-5-oxocyclohex-1-enecarboxyl-CoA + H2O + 2 NADP+ in the cytosol. MNXR108579_c, encoded by Soil782|Soil782.peg.1386.
- H+ + L-Aspartate 4-semialdehyde + NAD(P)H → L-Homoserine + NAD(P)+ in the cytosol. MNXR115966_c, encoded by Soil782|Soil782.peg.1910.
- L-Homoserine + NAD+ ⇌ H+ + NADH + L-Aspartate 4-semialdehyde in the cytosol. MNXR100735_c, encoded by Soil782|Soil782.peg.1910.
- L-Homoserine + NADP+ ⇌ H+ + L-Aspartate 4-semialdehyde + NADPH in the cytosol. MNXR100734_c, encoded by Soil782|Soil782.peg.1910.
- ATP + L-Homoserine → H+ + O-Phospho-L-homoserine + ADP in the cytosol. MNXR100737_c, encoded by Soil782|Soil782.peg.1912.
- O-Phospho-L-homoserine + H2O → L-Threonine + Phosphate in the cytosol. MNXR104846_c, encoded by Soil782|Soil782.peg.1911.
- L-Threonine → Glycine + Acetaldehyde in the cytosol. MNXR104833_c, encoded by Soil782|Soil782.peg.2680.
- L-Threonine + NAD+ → H+ + NADH + L-2-Amino-3-oxobutanoate in the cytosol. MNXR103402_c, encoded by Soil782|Soil782.peg.994.
- L-2-Amino-3-oxobutanoate + CoA → Acetyl-CoA + Glycine in the cytosol. MNXR100313_c_2, encoded by Soil782|Soil782.peg.993.
- L-Threonine → Ammonium + 2-Oxobutanoate in the cytosol. MNXR104714_c, encoded by Soil782|Soil782.peg.2452 or Soil782|Soil782.peg.2596.
- L-Threonine + NAD+ → NADH + aminoacetone + CO2 in the cytosol. MNXR118582_c, encoded by Soil782|Soil782.peg.994.
- aminoacetone + H2O + O2 → 2 Ammonium + Hydrogen peroxide + Methylglyoxal in the cytosol. MNXR95149_c, encoded by Soil782|Soil782.peg.617.
- H+ + 6-Phospho-2-dehydro-D-gluconate + NAD(P)H → 6-Phospho-D-gluconate + NAD(P)+ in the cytosol. MNXR114898_c, encoded by Soil782|Soil782.peg.1996 or Soil782|Soil782.peg.1799.
- 6-Phospho-2-dehydro-D-gluconate + NADPH ⇌ 2 H+ + 6-Phospho-D-gluconate + NADP+ in the cytosol. MNXR102540_c, encoded by Soil782|Soil782.peg.1799.
- 6-Phospho-D-gluconate → H2O + 2-Dehydro-3-deoxy-D-gluconate 6-phosphate in the cytosol. MNXR97898_c, encoded by Soil782|Soil782.peg.1992.
- 2-Dehydro-3-deoxy-D-gluconate 6-phosphate → Pyruvate + Glyceraldehyde 3-phosphate in the cytosol. MNXR97897_c, encoded by Soil782|Soil782.peg.1796 or Soil782|Soil782.peg.2578.
- 6-Phospho-D-gluconate + NAD+ → NADH + CO2 + D-Ribulose 5-phosphate in the cytosol. MNXR113581_c, encoded by Soil782|Soil782.peg.3233.
- Alpha-D-Ribose 5-phosphate ⇌ D-Ribulose 5-phosphate in the cytosol. MNXR104084_c, encoded by Soil782|Soil782.peg.2660.
- ATP + D Ribulose ⇌ H+ + D-Ribulose 5-phosphate + ADP in the cytosol. MNXR103432_c, encoded by Soil782|Soil782.peg.1278.
- H+ + NADH + D-Ribulose 5-phosphate → H2O + 1-deoxy-D-xylulose 5-phosphate + NAD+ in the cytosol. MNXR123390_c, encoded by Soil782|Soil782.peg.1648 or Soil782|Soil782.peg.2806.
- 6-Phospho-D-gluconate + NAD+ ⇌ H+ + NADH + 6-Phospho-2-dehydro-D-gluconate in the cytosol. MNXR107282_c, encoded by Soil782|Soil782.peg.1996 or Soil782|Soil782.peg.1799.
- D-Glucose 6-phosphate + NADP+ ⇌ H+ + 6-phospho-D-glucono-1,5-lactone + NADPH in the cytosol. MNXR99907_c, encoded by Soil782|Soil782.peg.1736 or Soil782|Soil782.peg.2085 or Soil782|Soil782.peg.2624 or Soil782|Soil782.peg.940.
- H2O + 6-phospho-D-glucono-1,5-lactone → H+ + 6-Phospho-D-gluconate in the cytosol. MNXR102539_c, encoded by Soil782|Soil782.peg.1734.
- Beta D glucose 6 phosphate C6H11O9P + NAD+ ⇌ H+ + NADH + 6-phospho-D-glucono-1,5-lactone in the cytosol. MNXR114219_c, encoded by Soil782|Soil782.peg.1736.
- H+ + NADH + Hydroxypyruvate → (R)-Glycerate + NAD+ in the cytosol. MNXR100325_c, encoded by Soil782|Soil782.peg.1799 or Soil782|Soil782.peg.1990.
- H+ + Hydroxypyruvate + NADPH → (R)-Glycerate + NADP+ in the cytosol. MNXR100336_c, encoded by Soil782|Soil782.peg.1799.
- FAD + trans 4 Hydroxy L proline ⇌ 3 Hydroxy L 1 pyrroline 5 carboxylate + FADH2 in the cytosol. MNXR108080_c, encoded by Soil782|Soil782.peg.2735.
- 3 Hydroxy L 1 pyrroline 5 carboxylate + 2 H2O + NAD+ ⇌ H+ + NADH + erythro-4-hydroxy-L-glutamate in the cytosol. MNXR102616_c, encoded by Soil782|Soil782.peg.824 or Soil782|Soil782.peg.2339 or Soil782|Soil782.peg.1806 or Soil782|Soil782.peg.2412 or Soil782|Soil782.peg.2735.
- 3 Hydroxy L 1 pyrroline 5 carboxylate + 2 H2O + NADP+ ⇌ H+ + NADPH + erythro-4-hydroxy-L-glutamate in the cytosol. MNXR105368_c, encoded by Soil782|Soil782.peg.824 or Soil782|Soil782.peg.2339 or Soil782|Soil782.peg.1806 or Soil782|Soil782.peg.2412 or Soil782|Soil782.peg.2735.
- NAD+ + 2 trans 4 Hydroxy L proline ⇌ H+ + NADH + 3 Hydroxy L 1 pyrroline 5 carboxylate in the cytosol. MNXR100698_c, encoded by Soil782|Soil782.peg.86.
- NADP+ + 2 trans 4 Hydroxy L proline ⇌ H+ + 3 Hydroxy L 1 pyrroline 5 carboxylate + NADPH in the cytosol. MNXR100699_c, encoded by Soil782|Soil782.peg.86.
- CoA + H2O + NAD+ + (S)-Methylmalonate semialdehyde → H+ + NADH + Bicarbonate + Propanoyl-CoA in the cytosol. MNXR116785_c, encoded by Soil782|Soil782.peg.824 or Soil782|Soil782.peg.1806 or Soil782|Soil782.peg.2412 or Soil782|Soil782.peg.193.
- H2O + 2 ATP + L-Glutamine + Bicarbonate → 2 H+ + Carbamoyl phosphate + 2 ADP + L-Glutamate + Phosphate in the cytosol. MNXR96485_c, encoded by Soil782|Soil782.peg.2719 or Soil782|Soil782.peg.2720.
- Carbamoyl phosphate + L-Aspartate → H+ + N-Carbamoyl-L-aspartate + Phosphate in the cytosol. MNXR96080_c, encoded by Soil782|Soil782.peg.2716.
- H2O + (S)-Dihydroorotate ⇌ H+ + N-Carbamoyl-L-aspartate in the cytosol. MNXR97428_c, encoded by Soil782|Soil782.peg.222 or Soil782|Soil782.peg.2717.
- ATP + carbamate ⇌ Carbamoyl phosphate + ADP in the cytosol. MNXR106966_c, encoded by Soil782|Soil782.peg.2720 or Soil782|Soil782.peg.2719.
- CO2 + H2O ⇌ H+ + Bicarbonate in the cytosol. MNXR100482_c, encoded by Soil782|Soil782.peg.2436 (can also be spontaneous).
- ATP + Bicarbonate + Holo carboxylase ⇌ H+ + Carboxybiotin carboxyl carrier protein + ADP + Phosphate in the cytosol. MNXR96330_c, encoded by Soil782|Soil782.peg.2609 or (Soil782|Soil782.peg.2311 and Soil782|Soil782.peg.2311) or Soil782|Soil782.peg.2609.
- ATP + Bicarbonate + a [BCCP dimer]-N6-biotinyl-L-lysine → H+ + ADP + Phosphate + a [BCCP dimer]-N6-carboxybiotinyl-L-lysine in the cytosol. MNXR115738_c, encoded by Soil782|Soil782.peg.2207 or Soil782|Soil782.peg.2609 or Soil782|Soil782.peg.2311 or Soil782|Soil782.peg.1517.
- ATP + Bicarbonate ⇌ Carboxyphosphate + ADP in the cytosol. MNXR114256_c, encoded by Soil782|Soil782.peg.2720 or Soil782|Soil782.peg.2719.
- Carboxyphosphate + 2 Ammonium ⇌ carbamate + Phosphate in the cytosol. MNXR114257_c, encoded by Soil782|Soil782.peg.2720 or Soil782|Soil782.peg.2719.
- O-Acetyl-L-serine + 2 hydrogen selenide → H+ + Acetate + L-selenocysteine in the cytosol. MNXR95414_c, encoded by Soil782|Soil782.peg.3235 or Soil782|Soil782.peg.783.
- 3 H2O + 3 NADP+ + 2 hydrogen selenide → 5 H+ + selenite + 3 NADPH in the cytosol. MNXR108282_c, encoded by Soil782|Soil782.peg.1005 or Soil782|Soil782.peg.2952.
- Propanoyl phosphate + ADP → ATP + Propionate in the cytosol. MNXR106946_c, encoded by Soil782|Soil782.peg.1167.
- CoA + ATP + Propionate → Diphosphate + AMP + Propanoyl-CoA in the cytosol. MNXR106753_c, encoded by Soil782|Soil782.peg.66 or Soil782|Soil782.peg.1293.
- 3-Hydroxy-2-methylpropanoate + NAD+ ⇌ H+ + NADH + 3 Oxo 2 methylpropanoate in the cytosol. MNXR100634_c, encoded by Soil782|Soil782.peg.2676 or Soil782|Soil782.peg.1404.
- CoA + H2O + 3 Oxo 2 methylpropanoate + NAD+ → H+ + NADH + Bicarbonate + Propanoyl-CoA in the cytosol. MNXR114956_c, encoded by Soil782|Soil782.peg.824 or Soil782|Soil782.peg.1806 or Soil782|Soil782.peg.2412 or Soil782|Soil782.peg.193.
- Dihydrolipoamide C8H17NOS2 + Isobutyryl-CoA ⇌ CoA + S 2 Methylpropionyl dihydrolipoamide in the cytosol. MNXR97451_c, encoded by Soil782|Soil782.peg.153 or Soil782|Soil782.peg.888 or Soil782|Soil782.peg.1570 or Soil782|Soil782.peg.2211.
- Isobutyryl-CoA + an [apo BCAA dehydrogenase E2 protein] N6-dihydrolipoyl-L-lysine ⇌ an [apo BCAA dehydrogenase E2 protein] N6-S-[2-methylpropanoyl]dihydrolipoyl-L-lysine + CoA in the cytosol. MNXR115069_c, encoded by Soil782|Soil782.peg.889.
- H+ + FAD + Isobutyryl-CoA → FADH2 + 2-Methylprop-2-enoyl-CoA in the cytosol. MNXR95319_c, encoded by Soil782|Soil782.peg.2206.
- H+ + 3-Methyl-2-oxobutanoate + an [apo BCAA dehydrogenase E2 protein] N6-lipoyl-L-lysine → an [apo BCAA dehydrogenase E2 protein] N6-S-[2-methylpropanoyl]dihydrolipoyl-L-lysine + CO2 in the cytosol. MNXR114962_c, encoded by Soil782|Soil782.peg.889.
- H2O + Thiamin monophosphate → thiamine + Phosphate in the cytosol. MNXR104823_c, encoded by Soil782|Soil782.peg.391 or Soil782|Soil782.peg.1875.
- H2O + Xanthosine 5'-phosphate → Xanthosine + Phosphate in the cytosol. MNXR138658_c, encoded by Soil782|Soil782.peg.2633.
- IMP + L-Aspartate + GTP → 2 H+ + GDP + Phosphate + Adenylosuccinate in the cytosol. MNXR140004_c, encoded by Soil782|Soil782.peg.1255.
- Adenylosuccinate → AMP + Fumarate in the cytosol. MNXR140008_c, encoded by Soil782|Soil782.peg.895.
- (S)-malate ⇌ H2O + Fumarate in the cytosol. MNXR99705_c, encoded by Soil782|Soil782.peg.2437.
- L-Aspartate ⇌ 2 Ammonium + Fumarate in the cytosol. MNXR96099_c, encoded by Soil782|Soil782.peg.2437.
- H2O + Fumarate → (S)-malate in the cytosol. MNXR99705_c_r, encoded by Soil782|Soil782.peg.2437.
- ETR-Quinones + (S)-malate → Oxaloacetate + ETR-Quinols in the cytosol. MNXR116038_c, encoded by Soil782|Soil782.peg.1982.
- O2 + (S)-malate ⇌ Hydrogen peroxide + Oxaloacetate in the cytosol. MNXR101715_c, encoded by Soil782|Soil782.peg.1982.
- FAD + (S)-malate ⇌ FADH2 + Oxaloacetate in the cytosol. MNXR97508_c, encoded by Soil782|Soil782.peg.1982.
- FADH2 + Oxaloacetate → FAD + (S)-malate in the cytosol. MNXR97508_c_r, encoded by Soil782|Soil782.peg.1982.
- NAD+ + (S)-malate → NADH + CO2 + Pyruvate in the cytosol. MNXR101446_c, encoded by Soil782|Soil782.peg.859.
- IMP + H2O → Inosine + Phosphate in the cytosol. MNXR102030_c, encoded by Soil782|Soil782.peg.1434.
- H2O + DGMP → Deoxyguanosine + Phosphate in the cytosol. MNXR102038_c, encoded by Soil782|Soil782.peg.2633.
- H+ + 3-oxopropanoate + NADPH → NADP+ + 3-hydroxypropanoate in the cytosol. MNXR101737_c, encoded by Soil782|Soil782.peg.2670.
- CoA + ATP + 3-hydroxypropanoate → Diphosphate + 3 Hydroxypropanoyl CoA + AMP in the cytosol. MNXR112719_c, encoded by Soil782|Soil782.peg.66 or Soil782|Soil782.peg.1293.
- 3 Hydroxypropanoyl CoA + ADP + Phosphate ⇌ CoA + ATP + 3-hydroxypropanoate in the cytosol. MNXR139177_c, encoded by Soil782|Soil782.peg.1586.
- H2O + O2 + L-Aspartate → Ammonium + Hydrogen peroxide + Oxaloacetate in the cytosol. MNXR96088_c, encoded by Soil782|Soil782.peg.1972.
- Ubiquinone-8 + L-Aspartate → H+ + Ubiquinol-8 + Iminoaspartate in the cytosol. MNXR96091_c, encoded by Soil782|Soil782.peg.1972.
- L-Aspartate + Menaquinone 8 → H+ + Menaquinol 8 + Iminoaspartate in the cytosol. MNXR96092_c, encoded by Soil782|Soil782.peg.1972.
- O2 + L-Aspartate → H+ + Hydrogen peroxide + Iminoaspartate in the cytosol. MNXR96094_c, encoded by Soil782|Soil782.peg.1972.
- ATP + L-Aspartate → 4-Phospho-L-aspartate + ADP in the cytosol. MNXR96085_c, encoded by Soil782|Soil782.peg.1319.
- H+ + 4-Phospho-L-aspartate + NADPH → L-Aspartate 4-semialdehyde + NADP+ + Phosphate in the cytosol. MNXR96039_c_2, encoded by Soil782|Soil782.peg.240.
- Prephenate + NAD+ → NADH + CO2 + 3-(4-Hydroxyphenyl)pyruvate in the cytosol. MNXR103121_c, encoded by Soil782|Soil782.peg.1501.
- H+ + Prephenate → CO2 + H2O + Phenylpyruvate in the cytosol. MNXR138717_c, encoded by Soil782|Soil782.peg.1100 or Soil782|Soil782.peg.2874.
- H+ + Prephenate → CO2 + 3-phenyl-2-oxopropanoate + H2O in the cytosol. MNXR126086_c, encoded by Soil782|Soil782.peg.1100.
- ATP + Flavodoxin (reduced) - obsolete → H2O + DATP + Flavodoxin (oxidized) - obsolete in the cytosol. MNXR104071_c, no gene assigned.
- H+ + NADPH + Flavodoxin (oxidized) - obsolete → NADP+ + Flavodoxin (reduced) - obsolete in the cytosol. MNXR99598_c, encoded by Soil782|Soil782.peg.2793.
- 2-C-methyl-D-erythritol 2,4-cyclodiphosphate + 2 Flavodoxin (reduced) - obsolete → H+ + H2O + 1-hydroxy-2-methyl-2-(E)-butenyl 4-diphosphate + 2 Flavodoxin (oxidized) - obsolete in the cytosol. MNXR114173_c, encoded by Soil782|Soil782.peg.2195.
- H+ + NADH + 1-hydroxy-2-methyl-2-(E)-butenyl 4-diphosphate → H2O + NAD+ + Isopentenyl diphosphate in the cytosol. MNXR100874_c, encoded by Soil782|Soil782.peg.1707 or Soil782|Soil782.peg.401.
- all trans Heptaprenyl diphosphate + Isopentenyl diphosphate → H+ + Diphosphate + All-trans-Octaprenyl diphosphate in the cytosol. MNXR109713_c, encoded by Soil782|Soil782.peg.171.
- all trans Hexaprenyl diphosphate + Isopentenyl diphosphate → H+ + Diphosphate + all trans Heptaprenyl diphosphate in the cytosol. MNXR100621_c, encoded by Soil782|Soil782.peg.171.
- Geranylgeranyl diphosphate + Isopentenyl diphosphate → H+ + Diphosphate + pendp in the cytosol. MNXR100137_c, encoded by Soil782|Soil782.peg.171.
- pendp + Isopentenyl diphosphate → H+ + all trans Hexaprenyl diphosphate + Diphosphate in the cytosol. MNXR103150_c, encoded by Soil782|Soil782.peg.171.
- Farnesyl diphosphate + Isopentenyl diphosphate → Diphosphate + Geranylgeranyl diphosphate in the cytosol. MNXR99650_c, encoded by Soil782|Soil782.peg.1397 or Soil782|Soil782.peg.171 or Soil782|Soil782.peg.1210.
- Geranylgeranyl diphosphate + 3 Isopentenyl diphosphate → 3 Diphosphate + all trans Heptaprenyl diphosphate in the cytosol. MNXR116958_c, encoded by Soil782|Soil782.peg.171.
- Farnesyl diphosphate + 4 Isopentenyl diphosphate → 4 Diphosphate + all trans Heptaprenyl diphosphate in the cytosol. MNXR112684_c, encoded by Soil782|Soil782.peg.171.
- Farnesyl diphosphate + 8 Isopentenyl diphosphate → 8 Diphosphate + Bactoprenyl diphosphate in the cytosol. MNXR110252_c, encoded by Soil782|Soil782.peg.2759.
- H2O + Bactoprenyl diphosphate → 2 H+ + Undecaprenyl phosphate + Phosphate in the cytosol. MNXR134586_c, encoded by Soil782|Soil782.peg.2805.
- H2O + Bactoprenyl diphosphate → H+ + di-trans,octa-cis-undecaprenyl phosphate + Phosphate in the cytosol. MNXR109723_c, encoded by Soil782|Soil782.peg.2805.
- UDP-N-acetylmuramoyl-L-alanyl-D-glutamyl-meso-2,6-diaminopimeloyl-D-alanyl-D-alanine + di-trans,octa-cis-undecaprenyl phosphate → Undecaprenyl-diphospho-N-acetylmuramoyl-L-alanyl-D-glutamyl-meso-2,6-diaminopimeloyl-D-alanyl-D-alanine + UMP in the cytosol. MNXR109725_c, encoded by Soil782|Soil782.peg.1538.
- H+ + NADPH + 1-hydroxy-2-methyl-2-(E)-butenyl 4-diphosphate → Dimethylallyl diphosphate + H2O + NADP+ in the cytosol. MNXR97525_c, encoded by Soil782|Soil782.peg.401.
- H+ + NADPH + 1-hydroxy-2-methyl-2-(E)-butenyl 4-diphosphate → H2O + NADP+ + Isopentenyl diphosphate in the cytosol. MNXR100810_c, encoded by Soil782|Soil782.peg.401.
- H2O + O-Succinyl-L-homoserine → H+ + Ammonium + 2-Oxobutanoate + Succinate in the cytosol. MNXR104384_c, encoded by Soil782|Soil782.peg.1453 or (Soil782|Soil782.peg.220 and Soil782|Soil782.peg.8).
- H+ + NADH + L-Glutamate 5-phosphate → L-Glutamate 5-semialdehyde + NAD+ + Phosphate in the cytosol. MNXR99898_c, encoded by Soil782|Soil782.peg.1610.
- C'-(3-Indolyl)-glycerol 3-phosphate → Indole + Glyceraldehyde 3-phosphate in the cytosol. MNXR99889_c, encoded by Soil782|Soil782.peg.1696 and Soil782|Soil782.peg.1697.
- Indole + L-Serine → H2O + L-Tryptophan in the cytosol. MNXR104946_c, encoded by Soil782|Soil782.peg.1696 and Soil782|Soil782.peg.1697.
- UTP + H2O + ATP + L-Glutamine → 2 H+ + CTP + ADP + L-Glutamate + Phosphate in the cytosol. MNXR96945_c, encoded by Soil782|Soil782.peg.1482.
- H+ + 1,2-dihexadecanoyl-sn-glycerol 3-phosphate + CTP → Diphosphate + CDP-1,2-dihexadecanoylglycerol in the cytosol. MNXR97157_c, encoded by Soil782|Soil782.peg.2224.
- H+ + 1,2-dioctadecanoyl-sn-glycerol 3-phosphate + CTP → Diphosphate + CDP-1,2-dioctadecanoylglycerol in the cytosol. MNXR97160_c, no gene assigned.
- H+ + H2O + CTP → UTP + Ammonium in the cytosol. MNXR97202_c, encoded by Soil782|Soil782.peg.452.
- UTP + Ammonium + ATP → 2 H+ + CTP + ADP + Phosphate in the cytosol. MNXR96944_c, encoded by Soil782|Soil782.peg.1482.
- H2O + CTP → H+ + CDP + Phosphate in the cytosol. MNXR102045_c, encoded by Soil782|Soil782.peg.391.
- CDP + ATP → CTP + ADP in the cytosol. MNXR101936_c, encoded by Soil782|Soil782.peg.2674.
- H2O + CTP → H+ + Diphosphate + CMP in the cytosol. MNXR102053_c, encoded by Soil782|Soil782.peg.2132 or Soil782|Soil782.peg.246 or Soil782|Soil782.peg.2471.
- H+ + UTP + Alpha-D-Galactose 1-phosphate ⇌ Diphosphate + UDPgalactose in the cytosol. MNXR138471_c, encoded by Soil782|Soil782.peg.2455.
- UDPglucose ⇌ UDPgalactose in the cytosol. MNXR138907_c, encoded by Soil782|Soil782.peg.1920 or Soil782|Soil782.peg.2997 or Soil782|Soil782.peg.417 or Soil782|Soil782.peg.485 or Soil782|Soil782.peg.501 or Soil782|Soil782.peg.727.
- UDPgalactose ⇌ UDP D galacto 1 4 furanose in the cytosol. MNXR138908_c, encoded by Soil782|Soil782.peg.2908.
- UDP-α-D-galactose ⇌ UDP D galacto 1 4 furanose in the cytosol. MNXR105058_c, encoded by Soil782|Soil782.peg.2908.
- H+ + UTP + D-Glucose 1-phosphate → Diphosphate + UDPglucose in the cytosol. MNXR100022_c, encoded by Soil782|Soil782.peg.377.
- D-Glucose 6-phosphate + UDPglucose → H+ + UDP + Alpha,alpha'-Trehalose 6-phosphate in the cytosol. MNXR104927_c, encoded by Soil782|Soil782.peg.3267.
- H2O + Alpha,alpha'-Trehalose 6-phosphate → D-Glucose 6-phosphate + D-Fructose in the cytosol. MNXR138351_c, encoded by Soil782|Soil782.peg.344.
- ATP + D-Fructose → H+ + ADP + D-Fructose 6-phosphate in the cytosol. MNXR138514_c, encoded by Soil782|Soil782.peg.1082.
- D-Glucose ⇌ D-Fructose in the cytosol. MNXR138924_c, encoded by Soil782|Soil782.peg.622.
- Sucrose + Phosphate ⇌ D-Glucose 1-phosphate + D-Fructose in the cytosol. MNXR138992_c, encoded by Soil782|Soil782.peg.1445.
- D-glucopyranose ⇌ D-Fructose in the cytosol. MNXR140069_c, encoded by Soil782|Soil782.peg.622 or Soil782|Soil782.peg.1214 or Soil782|Soil782.peg.1205.
- D-sorbitol + NAD+ ⇌ H+ + NADH + 2 D-Fructose in the cytosol. MNXR138822_c, encoded by Soil782|Soil782.peg.1651 or Soil782|Soil782.peg.1798 or Soil782|Soil782.peg.994.
- H+ + ATP + D-Glucose 1-phosphate → Diphosphate + ADPglucose in the cytosol. MNXR100243_c, encoded by Soil782|Soil782.peg.1773 or Soil782|Soil782.peg.377 or Soil782|Soil782.peg.473.
- ADPglucose → H+ + ADP + Glycogen in the cytosol. MNXR100223_c, no gene assigned.
- Phosphate + Glycogen → D-Glucose 1-phosphate in the cytosol. MNXR100214_c, encoded by Soil782|Soil782.peg.1467 or Soil782|Soil782.peg.1470.
- D-Glucose 1-phosphate ⇌ D-Glucose 6-phosphate in the cytosol. MNXR102548_c, encoded by Soil782|Soil782.peg.1093 or Soil782|Soil782.peg.3167.
- D-Glucose 6-phosphate → 1D-myo-Inositol 1-phosphate in the cytosol. MNXR101571_c, encoded by Soil782|Soil782.peg.2061 or Soil782|Soil782.peg.3073 or Soil782|Soil782.peg.990.
- H2O + 1D-myo-Inositol 1-phosphate → Myo-Inositol + Phosphate in the cytosol. MNXR101570_c, encoded by Soil782|Soil782.peg.1873 or Soil782|Soil782.peg.2279.
- Myo-Inositol + NADP+ ⇌ H+ + NADPH + 2-Inosose in the cytosol. MNXR100838_c, encoded by Soil782|Soil782.peg.1204 or Soil782|Soil782.peg.802.
- Myo-Inositol + NAD+ → H+ + NADH + 2-Inosose in the cytosol. MNXR100842_c, encoded by Soil782|Soil782.peg.1204 or Soil782|Soil782.peg.2903 or Soil782|Soil782.peg.769.
- D-Glucose + Phosphate ⇌ D-Glucose 6-phosphate + H2O in the cytosol. MNXR99912_c, encoded by Soil782|Soil782.peg.1556.
- D-Glucose 6-phosphate ⇌ Beta D glucose 6 phosphate C6H11O9P in the cytosol. MNXR99909_c, encoded by Soil782|Soil782.peg.1737.
- NADP+ + Beta D glucose 6 phosphate C6H11O9P → H+ + 6-phospho-D-glucono-1,5-lactone + NADPH in the cytosol. MNXR99903_c, encoded by Soil782|Soil782.peg.2624.
- Beta D glucose 6 phosphate C6H11O9P → Inositol 3 phosphate in the cytosol. MNXR101577_c, encoded by Soil782|Soil782.peg.1218 or Soil782|Soil782.peg.990.
- H2O + Inositol 3 phosphate → Myo-Inositol + Phosphate in the cytosol. MNXR101574_c, encoded by Soil782|Soil782.peg.2279.
- alpha-D-glucose 6-phosphate ⇌ Beta D glucose 6 phosphate C6H11O9P in the cytosol. MNXR99911_c, encoded by Soil782|Soil782.peg.1738 or Soil782|Soil782.peg.1737.
- beta D Glucose + ATP ⇌ Beta D glucose 6 phosphate C6H11O9P + ADP in the cytosol. MNXR107081_c, encoded by Soil782|Soil782.peg.1521.
- D-Glucose 6-phosphate → Inositol 3 phosphate in the cytosol. MNXR101575_c, encoded by Soil782|Soil782.peg.1218 or Soil782|Soil782.peg.990.
- α-D-glucopyranose 1-phosphate ⇌ D-Glucose 6-phosphate in the cytosol. MNXR140129_c, encoded by Soil782|Soil782.peg.1428 or Soil782|Soil782.peg.1093.